AGORA2 Streptococcus agalactiae GB00084: Alanine and aspartate metabolism
Organism: Streptococcus agalactiae GB00084
8 reactions and 8 genes.

1. Alanine Racemase, EC 5.1.1.1
   L-alanine <-> D-alanine  (cytosol)
   Genes: 1154899.3.1664.peg

2. D-alanine--D-alanine ligase (EC 6.3.2.4)
   2 D-alanine + ATP -> ADP + D-Alanyl-D-alanine + proton + hydrogenphosphate  (cytosol)

3. N-Acetyl-L-Aspartate Amidohydrolase, EC 3.5.1.15
   N-acetyl-L-aspartate(2-) + Water -> Acetate + L-aspartate  (cytosol)
   Genes: SAG0308_RS112570

4. argininosuccinate synthase, reversible, EC 6.3.4.5
   L-aspartate + ATP + L-citrulline <-> AMP + N(omega)-(L-Arginino)succinate + proton + Diphosphate  (cytosol)
   Genes: 1154899.3.1155_23.peg

5. Argininosuccinate Lyase, EC 4.3.2.1
   N(omega)-(L-Arginino)succinate <-> L-arginine + Fumarate  (cytosol)
   Genes: 1154899.3.1154_26.peg or 1154899.3.999_25.peg

6. asparagine synthetase, EC 6.3.1.1
   L-aspartate + ATP + Ammonium -> AMP + L-asparagine + proton + Diphosphate  (cytosol)
   Genes: 1154899.3.901.peg

7. L-Asparagine Amidohydrolase / Cyanoamino Acid Metabolism / Nitrogen Metabolism Ec:3.5.1.1 Ec:3.5.1.38
   L-asparagine + Water -> L-aspartate + Ammonium  (cytosol)
   Genes: 1154899.3.1669_15.peg

8. Aspartate Transaminase, EC 2.6.1.1
   2-Oxoglutarate + L-aspartate <-> L-glutamate + Oxaloacetate  (cytosol)
   Genes: 1154899.3.827.peg